A KEGG organism pathway
Organism: Corynebacterium pseudotuberculosis 31 (Prokaryotes > Bacteria > Actinomycetota > Corynebacterium)
Projected from a reference pathway through KEGG orthologs, so not all of it need apply to this organism.

Reactions:
- UDP-glucose => UDP-glucuronate. UDP-glucose + H2O + 2 NAD+ <=> UDP-glucuronate + 2 NADH + 2 H+ (R00286, EC 1.1.1.22). Catalysed by UDPglucose 6-dehydrogenase: CP31_10185.
- Ascorbate => L-Ascorbate 6-phosphate. Protein N(pi)-phospho-L-histidine + Ascorbate <=> Protein histidine + L-Ascorbate 6-phosphate (R07671, EC 2.7.1.194). Catalysed by ascorbate PTS system EIIA or EIIAB component: CP31_00465; ascorbate PTS system EIIC component: CP31_00470.

Compounds on the reference map, across all species:
Pyruvate; 2-Oxoglutarate; UDP-glucose; Ascorbate; GDP-mannose; myo-Inositol; UDP-glucuronate; D-Glucuronate; D-Arabinose; D-Xylulose 5-phosphate; L-Arabinose; D-Galacturonate; 2,5-Dioxopentanoate; L-Arabinonate; D-Tagaturonate; UDP-D-galacturonate; 3-Dehydro-L-gulonate; D-Arabinono-1,4-lactone; 5-Dehydro-4-deoxy-D-glucarate; 2-Dehydro-3-deoxy-L-arabinonate; L-Gulonate; D-Glucarate; D-Arabinonate; D-Galactarate; L-Gulono-1,4-lactone; Monodehydroascorbate; L-Ribulose 5-phosphate; L-Arabinono-1,4-lactone; L-Galactono-1,4-lactone; 2-Hydroxy-3-oxopropanoate; Threonate; L-Galactose; GDP-L-galactose; D-Glucuronolactone; beta-D-Glucuronoside; 3-Dehydro-L-threonate; L-xylo-Hexulonolactone; L-Xylulose 5-phosphate; 2-Dehydro-3-deoxy-D-xylonate; 2-Dehydro-3-deoxy-D-glucarate; 1-Phospho-alpha-D-galacturonate; (4R,5S)-4,5,6-Trihydroxy-2,3-dioxohexanoate; D-Glucuronate 1-phosphate; L-Xylonate; L-Lyxonate; Dehydroascorbate; Dehydro-D-arabinono-1,4-lactone; 3-Dehydro-L-gulonate 6-phosphate; L-Gulose; L-Gulose 1-phosphate; GDP-L-gulose; beta-L-Galactose 1-phosphate; L-Galactonate; L-Ascorbate 6-phosphate; D-Galactaro-1,5-lactone; D-Galactaro-1,4-lactone; L-Galactono-1,5-lactone

The pathway described above: Ascorbate and aldarate metabolism - Corynebacterium pseudotuberculosis 31
KEGG pathway cop00053
Class: Metabolism > Carbohydrate metabolism

Related pathways:
- Citrate cycle (TCA cycle); Pentose and glucuronate interconversions; Fructose and mannose metabolism; Amino sugar and nucleotide sugar metabolism; Glyoxylate and dicarboxylate metabolism
